A KEGG organism pathway
Organism: Streptomyces broussonetiae (Prokaryotes > Bacteria > Actinomycetota > Streptomyces)
The steps and any description are KEGG's general ones. This genome's genes are matched to them by orthology.
Only part of this genome's gene assignments is listed here. (part 6 of 7)

Further reactions
- Maltodextrin <=> Maltose. Maltodextrin + H2O <=> Maltose (R11262, EC 3.2.1.1). Catalysed by maltose alpha-D-glucosyltransferase / alpha-amylase: treS.
- Maltose <=> D-Glucose. Maltose + H2O <=> 2 D-Glucose (R00028, EC 3.2.1.20). Catalysed by alpha-glucosidase: GQF42_09510, GQF42_12530, GQF42_14145, GQF42_23480, GQF42_36950.
- Maltose <=> alpha,alpha-Trehalose (R01557, EC 5.4.99.16). Catalysed by maltose alpha-D-glucosyltransferase / alpha-amylase: treS.
- Maltose <=> D-Glucose. Amylose + n D-Glucose <=> n Maltose (R05196, EC 2.4.1.25). Catalysed by 4-alpha-glucanotransferase: malQ.
- Maltose <=> alpha-Maltose 1-phosphate. ATP + Maltose <=> ADP + alpha-Maltose 1-phosphate (R09945, EC 2.7.1.175). Catalysed by maltokinase: GQF42_05655, GQF42_29735.
- S-Adenosyl-L-homocysteine <=> S-Inosyl-L-homocysteine. S-Adenosyl-L-homocysteine + H2O <=> S-Inosyl-L-homocysteine + Ammonia (R00193, EC 3.5.4.28). Catalysed by 5-methylthioadenosine/S-adenosylhomocysteine deaminase: GQF42_10985.
- 4a-Hydroxytetrahydrobiopterin <=> Dihydrobiopterin. 4a-Hydroxytetrahydrobiopterin <=> Dihydrobiopterin + H2O (R04734, EC 4.2.1.96). Catalysed by 4a-hydroxytetrahydrobiopterin dehydratase: GQF42_34725.
- Naringenin <=> Naringenin 7-O-beta-D-glucoside. Naringenin 7-O-beta-D-glucoside + H2O <=> Naringenin + beta-D-Glucose (R13081, EC 3.2.1.21). Catalysed by beta-glucosidase: GQF42_14965; beta-glucosidase: GQF42_15725, GQF42_17705, GQF42_37055.
- Tyramine <=> 4-Hydroxyphenylacetaldehyde. Tyramine + H2O + Oxygen <=> 4-Hydroxyphenylacetaldehyde + Ammonia + Hydrogen peroxide (R02382, EC 1.4.3.4). Catalysed by monoamine oxidase: GQF42_04325, GQF42_17360.
- Ectoine <=> 5-Hydroxyectoine. Ectoine + 2-Oxoglutarate + Oxygen <=> 5-Hydroxyectoine + Succinate + CO2 (R08050, EC 1.14.11.55). Catalysed by ectoine hydroxylase: thpD (GQF42_12190).
- (S)-4-Hydroxymandelonitrile <=> Dhurrin. Dhurrin + H2O <=> (S)-4-Hydroxymandelonitrile + beta-D-Glucose (R10035, EC 3.2.1.21). Catalysed by beta-glucosidase: GQF42_14965; beta-glucosidase: GQF42_15725, GQF42_17705, GQF42_37055.
- Reduced FMN <=> Prenylated FMNH2. Dimethylallyl phosphate + Reduced FMN <=> Prenylated FMNH2 + Orthophosphate (R11225, EC 2.5.1.129). Catalysed by flavin prenyltransferase: GQF42_01315, GQF42_01330, GQF42_01340, GQF42_25410, GQF42_40260.
- S-(Hydroxymethyl)glutathione <=> S-Formylglutathione. S-(Hydroxymethyl)glutathione + NAD+ <=> S-Formylglutathione + NADH + H+ (R06983, EC 1.1.1.284). Catalysed by S-(hydroxymethyl)glutathione dehydrogenase / alcohol dehydrogenase: GQF42_11260, GQF42_14510.
- 5,6,7,8-Tetrahydromethanopterin + Formaldehyde <=> 5,10-Methylenetetrahydromethanopterin. 5,6,7,8-Tetrahydromethanopterin + Formaldehyde <=> 5,10-Methylenetetrahydromethanopterin + H2O (R08058, EC 4.2.1.147). Catalysed by 5,6,7,8-tetrahydromethanopterin hydro-lyase: fae (GQF42_39910).
- Dopamine <=> 3,4-Dihydroxyphenylacetaldehyde. Dopamine + H2O + Oxygen <=> 3,4-Dihydroxyphenylacetaldehyde + Ammonia + Hydrogen peroxide (R04300, EC 1.4.3.4). Catalysed by monoamine oxidase: GQF42_04325, GQF42_17360.
- 3-Methoxytyramine <=> 3-Methoxy-4-hydroxyphenylacetaldehyde. 3-Methoxytyramine + H2O + Oxygen <=> 3-Methoxy-4-hydroxyphenylacetaldehyde + Hydrogen peroxide + Ammonia (R04890, EC 1.4.3.4). Catalysed by monoamine oxidase: GQF42_04325, GQF42_17360.
- 5-Oxoproline <=> L-Glutamate. ATP + 5-Oxoproline + 2 H2O <=> ADP + Orthophosphate + L-Glutamate (R00251, EC 3.5.2.9). Catalysed by 5-oxoprolinase (ATP-hydrolysing) subunit A: pxpA (GQF42_04635).
- Propanoate <=> Propanoyl-CoA. ATP + Propanoate + CoA <=> ADP + Orthophosphate + Propanoyl-CoA (R00920, EC 6.2.1.13). Catalysed by acetate---CoA ligase (ADP-forming): GQF42_04280, GQF42_20450.
- D-Tagatose 6-phosphate <=> D-Tagatose 1,6-bisphosphate. D-Tagatose 6-phosphate + ATP <=> D-Tagatose 1,6-bisphosphate + ADP (R03236, EC 2.7.1.11). Catalysed by ATP-dependent phosphofructokinase / diphosphate-dependent phosphofructokinase: GQF42_08520, GQF42_13580, GQF42_29660.
- Glycerone <=> Glycerone phosphate. Phosphoenolpyruvate + Glycerone <=> Pyruvate + Glycerone phosphate (R01012, EC 2.7.1.121). Catalysed by phosphoenolpyruvate---glycerone phosphotransferase subunit DhaK: dhaK (GQF42_06410); phosphoenolpyruvate---glycerone phosphotransferase subunit DhaL: dhaL (GQF42_06415); phosphoenolpyruvate---glycerone phosphotransferase subunit DhaM: GQF42_06420.
- 4-Aminobutyraldehyde <=> 4-Aminobutanoate. 4-Aminobutyraldehyde + NADP+ + H2O <=> 4-Aminobutanoate + NADPH + H+ (R01986, EC 1.2.1.3). Catalysed by aldehyde dehydrogenase (NAD+): GQF42_06015, GQF42_11265, GQF42_14605, GQF42_24630, GQF42_27110.
- 4-Aminobutyraldehyde <=> 4-Aminobutanoate. 4-Aminobutyraldehyde + NAD+ + H2O <=> 4-Aminobutanoate + NADH + H+ (R02549, EC 1.2.1.3). Catalysed by aldehyde dehydrogenase (NAD+): GQF42_06015, GQF42_11265, GQF42_14605, GQF42_24630, GQF42_27110.
- L-Noradrenaline <=> 3,4-Dihydroxymandelaldehyde. L-Noradrenaline + H2O + Oxygen <=> 3,4-Dihydroxymandelaldehyde + Ammonia + Hydrogen peroxide (R02532, EC 1.4.3.4). Catalysed by monoamine oxidase: GQF42_04325, GQF42_17360.
- 3,4-Dihydroxymandelaldehyde <=> L-Adrenaline. L-Adrenaline + H2O + Oxygen <=> 3,4-Dihydroxymandelaldehyde + Methylamine + Hydrogen peroxide (R02919, EC 1.4.3.4). Catalysed by monoamine oxidase: GQF42_04325, GQF42_17360.
- L-Metanephrine <=> 3-Methoxy-4-hydroxyphenylglycolaldehyde. L-Metanephrine + H2O + Oxygen <=> 3-Methoxy-4-hydroxyphenylglycolaldehyde + Hydrogen peroxide + Methylamine (R04894, EC 1.4.3.4). Catalysed by monoamine oxidase: GQF42_04325, GQF42_17360.
- 3,4-Dihydroxymandelaldehyde <=> 3,4-Dihydroxyphenylethyleneglycol. 3,4-Dihydroxyphenylethyleneglycol + NAD+ <=> 3,4-Dihydroxymandelaldehyde + NADH + H+ (R04880, EC 1.1.1.1). Catalysed by alcohol dehydrogenase: GQF42_32205; S-(hydroxymethyl)glutathione dehydrogenase / alcohol dehydrogenase: GQF42_11260, GQF42_14510; alcohol dehydrogenase, propanol-preferring: GQF42_33955, GQF42_36045, GQF42_36955, GQF42_40340, GQF42_41360.
- L-Normetanephrine <=> 3-Methoxy-4-hydroxyphenylglycolaldehyde. L-Normetanephrine + H2O + Oxygen <=> 3-Methoxy-4-hydroxyphenylglycolaldehyde + Ammonia + Hydrogen peroxide (R04893, EC 1.4.3.4). Catalysed by monoamine oxidase: GQF42_04325, GQF42_17360.
- L-Glutamate 5-semialdehyde <=> L-Glutamate. L-Glutamate 5-semialdehyde + NAD+ + H2O <=> L-Glutamate + NADH + H+ (R00245, EC 1.2.1.88). Catalysed by 1-pyrroline-5-carboxylate dehydrogenase: pruA.
- Parapyruvate <=> Pyruvate. Parapyruvate <=> 2 Pyruvate (R00008, EC 4.1.3.17). Catalysed by 4-hydroxy-4-methyl-2-oxoglutarate aldolase: GQF42_21375.
- Arabinan <=> L-Arabinose. Arabinan + H2O <=> Arabinan + L-Arabinose (R01762, EC 3.2.1.55). Catalysed by non-reducing end alpha-L-arabinofuranosidase: GQF42_14525, GQF42_40235.
- Lactose <=> alpha-D-Glucose + D-Galactose. Lactose + H2O <=> alpha-D-Glucose + D-Galactose (R01678, EC 3.2.1.23). Catalysed by beta-galactosidase: GQF42_33145, GQF42_39325.
- Raffinose <=> Sucrose. Raffinose + H2O <=> D-Galactose + Sucrose (R01103, EC 3.2.1.22). Catalysed by alpha-galactosidase: GQF42_07030, GQF42_37680, GQF42_41775, GQF42_43745.
- Raffinose <=> Melibiose. Raffinose + H2O <=> Melibiose + D-Fructose (R02410, EC 3.2.1.26). Catalysed by beta-fructofuranosidase: GQF42_43010.
- Melibiose <=> D-Glucose. Melibiose + H2O <=> D-Galactose + D-Glucose (R01101, EC 3.2.1.22). Catalysed by alpha-galactosidase: GQF42_07030, GQF42_37680, GQF42_41775, GQF42_43745.
- Stachyose <=> D-Gal alpha 1->6D-Gal alpha 1->6D-Glucose. Stachyose + H2O <=> D-Gal alpha 1->6D-Gal alpha 1->6D-Glucose + D-Fructose (R03635, EC 3.2.1.26). Catalysed by beta-fructofuranosidase: GQF42_43010.
- D-Gal alpha 1->6D-Gal alpha 1->6D-Glucose <=> D-Galactose. D-Gal alpha 1->6D-Gal alpha 1->6D-Glucose + H2O <=> D-Galactose + Melibiose (R05549, EC 3.2.1.22). Catalysed by alpha-galactosidase: GQF42_07030, GQF42_37680, GQF42_41775, GQF42_43745.
- Raffinose <=> Stachyose. Stachyose + H2O <=> Raffinose + D-Galactose (R03634, EC 3.2.1.22). Catalysed by alpha-galactosidase: GQF42_07030, GQF42_37680, GQF42_41775, GQF42_43745.
- sn-Glycerol 3-phosphate <=> Glycerol. sn-Glycerol 3-phosphate + H2O <=> Glycerol + Orthophosphate (R00841, EC 3.1.3.21). Catalysed by glycerol-1-phosphatase: GQF42_11710.
- sn-Glycerol 3-phosphate <=> Glycerone phosphate. sn-Glycerol 3-phosphate + NAD+ <=> Glycerone phosphate + NADH + H+ (R00842, EC 1.1.1.94). Catalysed by glycerol-3-phosphate dehydrogenase (NAD(P)+): GQF42_30570.
- sn-Glycerol 3-phosphate <=> Glycerone phosphate. sn-Glycerol 3-phosphate + NADP+ <=> Glycerone phosphate + NADPH + H+ (R00844, EC 1.1.1.94). Catalysed by glycerol-3-phosphate dehydrogenase (NAD(P)+): GQF42_30570.
- sn-Glycerol 3-phosphate <=> Glycerol. ATP + Glycerol <=> ADP + sn-Glycerol 3-phosphate (R00847, EC 2.7.1.30). Catalysed by glycerol kinase: glpK (GQF42_03685), glpK (GQF42_09540), glpK (GQF42_10970).
- sn-Glycerol 3-phosphate <=> Glycerone phosphate. sn-Glycerol 3-phosphate + FAD <=> Glycerone phosphate + FADH2 (R00848, EC 1.1.5.3). Catalysed by glycerol-3-phosphate dehydrogenase: GQF42_10975, GQF42_26445, GQF42_38270, GQF42_40530.
- Acylglycerone phosphate <=> O-Alkylglycerone phosphate. Acylglycerone phosphate + Long-chain alcohol <=> O-Alkylglycerone phosphate + Long-chain acid anion (R04311, EC 2.5.1.26). Catalysed by alkyldihydroxyacetonephosphate synthase: GQF42_40540.
- N-Acetyl-D-glucosamine 6-phosphate <=> D-Glucosamine 6-phosphate. N-Acetyl-D-glucosamine 6-phosphate + H2O <=> D-Glucosamine 6-phosphate + Acetate (R02059, EC 3.5.1.25). Catalysed by N-acetylglucosamine-6-phosphate deacetylase: nagA (GQF42_20975).
- N-Acetyl-D-glucosamine 6-phosphate <=> N-Acetylmuramic acid 6-phosphate. (R)-Lactate + N-Acetyl-D-glucosamine 6-phosphate <=> N-Acetylmuramic acid 6-phosphate + H2O (R08555, EC 4.2.1.126). Catalysed by N-acetylmuramic acid 6-phosphate etherase: murQ (GQF42_20875).
- cis-4-Hydroxy-D-proline <=> 1-Pyrroline-4-hydroxy-2-carboxylate. cis-4-Hydroxy-D-proline + Oxygen <=> 1-Pyrroline-4-hydroxy-2-carboxylate + Hydrogen peroxide (R04221, EC 1.4.3.3). Catalysed by D-amino-acid oxidase: GQF42_37510.
- Lactosylceramide <=> Globotriaosylceramide. H2O + Globotriaosylceramide <=> D-Galactose + Lactosylceramide (R05961, EC 3.2.1.22). Catalysed by alpha-galactosidase: GQF42_07030, GQF42_37680, GQF42_41775, GQF42_43745.
- CDP-diacylglycerol <=> Phosphatidylglycerophosphate. CDP-diacylglycerol + sn-Glycerol 3-phosphate <=> CMP + Phosphatidylglycerophosphate (R01801, EC 2.7.8.5). Catalysed by CDP-diacylglycerol---glycerol-3-phosphate 3-phosphatidyltransferase: pgsA (GQF42_31415).
- CDP-diacylglycerol + Phosphatidylglycerol <=> Cardiolipin. Phosphatidylglycerol + CDP-diacylglycerol <=> Cardiolipin + CMP (R02030, EC 2.7.8.41). Catalysed by cardiolipin synthase (CMP-forming): GQF42_09470.
- D-Glucose 6-phosphate <=> D-Glucose. ATP + D-Glucose <=> ADP + D-Glucose 6-phosphate (R00299, EC 2.7.1.2). Catalysed by glucokinase: GQF42_07035, GQF42_13625, GQF42_20970, GQF42_33675.
- D-Ornithine <=> 5-Amino-2-oxopentanoic acid. D-Ornithine + H2O + Oxygen <=> 5-Amino-2-oxopentanoic acid + Ammonia + Hydrogen peroxide (R02457, EC 1.4.3.3). Catalysed by D-amino-acid oxidase: GQF42_37510.
- D-Ornithine <=> D-Arginine. D-Arginine + H2O <=> D-Ornithine + Urea (R02458, EC 3.5.3.10). Catalysed by guanidinobutyrase / D-arginase: speB (GQF42_17525).
- Lactosylceramide <=> Glucosylceramide. Lactosylceramide + H2O <=> Glucosylceramide + D-Galactose (R03355, EC 3.2.1.23). Catalysed by beta-galactosidase: GQF42_33145, GQF42_39325.
- Cys-Gly <=> Glycine + L-Cysteine. Cys-Gly + H2O <=> L-Cysteine + Glycine (R00899, EC 3.4.11.2). Catalysed by aminopeptidase N: pepN (GQF42_13000), pepN (GQF42_16870), pepN (GQF42_16940).
- R-S-Cysteinylglycine <=> S-Substituted L-cysteine. R-S-Cysteinylglycine + H2O <=> S-Substituted L-cysteine + Glycine (R04951, EC 3.4.11.2). Catalysed by aminopeptidase N: pepN.
- Glutathione disulfide <=> Glutathione. Hydrogen peroxide + 2 Glutathione <=> Glutathione disulfide + 2 H2O (R00274, EC 1.11.1.9). Catalysed by glutathione peroxidase: GQF42_20185.
- L-Fuculose 1-phosphate <=> Glycerone phosphate. L-Fuculose 1-phosphate <=> Glycerone phosphate + (S)-Lactaldehyde (R02262, EC 4.1.2.17). Catalysed by L-fuculose-phosphate aldolase: GQF42_12045.
- L-Fucono-1,5-lactone <=> L-Fuconate. L-Fucono-1,5-lactone + H2O <=> L-Fuconate (R10689, EC 3.1.1.120). Catalysed by L-fucono-1,5-lactonase: GQF42_38670.
- Peptide <=> L-Proline. Peptide + H2O <=> L-Proline + Peptide (R00135, EC 3.4.11.5). Catalysed by proline iminopeptidase: pip (GQF42_40185).
- 4-Carboxy-4-hydroxy-2-oxoadipate <=> Oxaloacetate. 4-Carboxy-4-hydroxy-2-oxoadipate <=> Oxaloacetate + Pyruvate (R00350, EC 4.1.3.17). Catalysed by 4-hydroxy-4-methyl-2-oxoglutarate aldolase: GQF42_21375.
- 4-Hydroxy-2-oxoglutarate <=> Glyoxylate. 4-Hydroxy-2-oxoglutarate <=> Pyruvate + Glyoxylate (R00470, EC 4.1.3.42). Catalysed by 2-dehydro-3-deoxyphosphogluconate aldolase / (4S)-4-hydroxy-2-oxoglutarate aldolase: eda.
- L-Asparagine <=> L-Aspartate. L-Asparagine + H2O <=> L-Aspartate + Ammonia (R00485, EC 3.5.1.1). Catalysed by L-asparaginase: GQF42_04090.
- L-Asparagine <=> L-Aspartate. ATP + L-Aspartate + L-Glutamine + H2O <=> AMP + Diphosphate + L-Asparagine + L-Glutamate (R00578, EC 6.3.5.4). Catalysed by asparagine synthase (glutamine-hydrolysing): asnB (GQF42_06130), asnB (GQF42_29995), asnB (GQF42_36640).
- ITP <=> IMP. ITP + H2O <=> IMP + Diphosphate (R00720, EC 3.6.1.66). Catalysed by XTP/dITP diphosphohydrolase: rdgB.
- Ethanol <=> Acetaldehyde. Ethanol + NADP+ <=> Acetaldehyde + NADPH + H+ (R00746, EC 1.1.1.2). Catalysed by alcohol dehydrogenase (NADP+): GQF42_27255.
- Ethanol <=> Acetaldehyde. Ethanol + NAD+ <=> Acetaldehyde + NADH + H+ (R00754, EC 1.1.1.1). Catalysed by alcohol dehydrogenase: GQF42_32205; S-(hydroxymethyl)glutathione dehydrogenase / alcohol dehydrogenase: GQF42_11260, GQF42_14510; alcohol dehydrogenase, propanol-preferring: GQF42_33955, GQF42_36045, GQF42_36955, GQF42_40340, GQF42_41360.
- D-Xylose <=> D-Xylulose (R01432, EC 5.3.1.5). Catalysed by xylose isomerase: xylA.
- Cob(I)alamin <=> Cobamide coenzyme. ATP + Cob(I)alamin <=> Triphosphate + Cobamide coenzyme (R01492, EC 2.5.1.17). Catalysed by cob(I)alamin adenosyltransferase: cobO.
- Deoxycytidine <=> dCMP. dCMP + H2O <=> Deoxycytidine + Orthophosphate (R01664, EC 3.1.3.5). Catalysed by 5'-nucleotidase: GQF42_10780; 5'-nucleotidase: GQF42_17910.
- Imidazole-4-acetaldehyde <=> Imidazole-4-acetate. Imidazole-4-acetaldehyde + NAD+ + H2O <=> Imidazole-4-acetate + NADH + H+ (R04065, EC 1.2.1.3). Catalysed by aldehyde dehydrogenase (NAD+): GQF42_06015, GQF42_11265, GQF42_14605, GQF42_24630, GQF42_27110.
- N-Methylhistamine <=> Methylimidazole acetaldehyde. N-Methylhistamine + H2O + Oxygen <=> Methylimidazole acetaldehyde + Ammonia + Hydrogen peroxide (R04674, EC 1.4.3.4). Catalysed by monoamine oxidase: GQF42_04325, GQF42_17360.
- Mannitol <=> D-Mannitol 1-phosphate. D-Mannitol 1-phosphate + H2O <=> Mannitol + Orthophosphate (R02167, EC 3.1.3.22). Catalysed by mannitol-1-/sugar-/sorbitol-6-phosphatase: GQF42_14740.
- Nicotinamide-beta-riboside <=> Nicotinamide D-ribonucleotide. Nicotinamide D-ribonucleotide + H2O <=> Nicotinamide-beta-riboside + Orthophosphate (R02323, EC 3.1.3.5). Catalysed by 5'-nucleotidase: GQF42_10780; 5'-nucleotidase: GQF42_17910.
- L-Rhamnose <=> L-Rhamnulose (R02437, EC 5.3.1.14). Catalysed by L-rhamnose isomerase / sugar isomerase: rhaI (GQF42_39050).
- Deoxyuridine <=> dUMP. ATP + Deoxyuridine <=> ADP + dUMP (R02099, EC 2.7.1.21). Catalysed by thymidine kinase: GQF42_31970.
- Deoxyuridine <=> dUMP. dUMP + H2O <=> Deoxyuridine + Orthophosphate (R02102, EC 3.1.3.5). Catalysed by 5'-nucleotidase: GQF42_10780; 5'-nucleotidase: GQF42_17910.
- 2-Deoxy-D-ribose 5-phosphate <=> D-Glyceraldehyde 3-phosphate. 2-Deoxy-D-ribose 5-phosphate <=> D-Glyceraldehyde 3-phosphate + Acetaldehyde (R01066, EC 4.1.2.4). Catalysed by deoxyribose-phosphate aldolase: deoC (GQF42_27115).
- 3-Oxoacyl-[acyl-carrier protein] <=> (3R)-3-Hydroxyacyl-[acyl-carrier protein]. (3R)-3-Hydroxyacyl-[acyl-carrier protein] + NADP+ <=> 3-Oxoacyl-[acyl-carrier protein] + NADPH + H+ (R02767, EC 1.1.1.100). Catalysed by 3-oxoacyl-[acyl-carrier protein] reductase: GQF42_01305, GQF42_08035, GQF42_09245, fabG, GQF42_11980, GQF42_13070, GQF42_31440, GQF42_36695, GQF42_40640.
- (3R)-3-Hydroxyacyl-[acyl-carrier protein] <=> trans-2,3-Dehydroacyl-[acyl-carrier protein]. (3R)-3-Hydroxyacyl-[acyl-carrier protein] <=> trans-2,3-Dehydroacyl-[acyl-carrier protein] + H2O (R10208, EC 4.2.1.59). Catalysed by 3-hydroxyacyl-[acyl-carrier-protein] dehydratase: GQF42_27865, GQF42_27870.
- UDP-N-acetylmuramoyl-L-alanine <=> UDP-N-acetylmuramoyl-L-alanyl-D-glutamate. ATP + UDP-N-acetylmuramoyl-L-alanine + D-Glutamate <=> ADP + Orthophosphate + UDP-N-acetylmuramoyl-L-alanyl-D-glutamate (R02783, EC 6.3.2.9). Catalysed by UDP-N-acetylmuramoylalanine--D-glutamate ligase: GQF42_13405.
- UDP-N-acetylmuramoyl-L-alanyl-gamma-D-glutamyl-L-lysine <=> UDPMurNAc(oyl-L-Ala-D-gamma-Glu-L-Lys-D-Ala-D-Ala). ATP + UDP-N-acetylmuramoyl-L-alanyl-gamma-D-glutamyl-L-lysine + D-Alanyl-D-alanine <=> ADP + Orthophosphate + UDPMurNAc(oyl-L-Ala-D-gamma-Glu-L-Lys-D-Ala-D-Ala) (R04573, EC 6.3.2.10). Catalysed by UDP-N-acetylmuramoyl-tripeptide--D-alanyl-D-alanine ligase: murF.
- UDPMurNAc(oyl-L-Ala-D-gamma-Glu-L-Lys-D-Ala-D-Ala) <=> MurAc(oyl-L-Ala-D-gamma-Glu-L-Lys-D-Ala-D-Ala)-diphospho-undecaprenol. UDPMurNAc(oyl-L-Ala-D-gamma-Glu-L-Lys-D-Ala-D-Ala) + di-trans,poly-cis-Undecaprenyl phosphate <=> UMP + MurAc(oyl-L-Ala-D-gamma-Glu-L-Lys-D-Ala-D-Ala)-diphospho-undecaprenol (R05629, EC 2.7.8.13). Catalysed by phospho-N-acetylmuramoyl-pentapeptide-transferase: GQF42_13410.
- MurAc(oyl-L-Ala-D-gamma-Glu-L-Lys-D-Ala-D-Ala)-diphospho-undecaprenol <=> Undecaprenyl-diphospho-N-acetylmuramoyl-(N-acetylglucosamine)-L-alanyl-gamma-D-glutamyl-L-lysyl-D-alanyl-D-alanine. MurAc(oyl-L-Ala-D-gamma-Glu-L-Lys-D-Ala-D-Ala)-diphospho-undecaprenol + UDP-N-acetyl-alpha-D-glucosamine <=> Undecaprenyl-diphospho-N-acetylmuramoyl-(N-acetylglucosamine)-L-alanyl-gamma-D-glutamyl-L-lysyl-D-alanyl-D-alanine + UDP (R05662, EC 2.4.1.227). Catalysed by UDP-N-acetylglucosamine--N-acetylmuramyl-(pentapeptide) pyrophosphoryl-undecaprenol N-acetylglucosamine transferase: murG, GQF42_17675.
- Undecaprenyl-diphospho-N-acetylmuramoyl-(N-acetylglucosamine)-L-alanyl-gamma-D-glutamyl-L-lysyl-D-alanyl-D-alanine <=> Undecaprenyl-diphospho-N-acetylmuramoyl-(N-acetylglucosamine)-L-alanyl-D-isoglutaminyl-L-lysyl-D-alanyl-D-alanine. ATP + Undecaprenyl-diphospho-N-acetylmuramoyl-(N-acetylglucosamine)-L-alanyl-gamma-D-glutamyl-L-lysyl-D-alanyl-D-alanine + Ammonia <=> ADP + Orthophosphate + Undecaprenyl-diphospho-N-acetylmuramoyl-(N-acetylglucosamine)-L-alanyl-D-isoglutaminyl-L-lysyl-D-alanyl-D-alanine (R05030, EC 6.3.5.13). Catalysed by lipid II isoglutaminyl synthase (glutamine-hydrolysing): GQF42_08515; lipid II isoglutaminyl synthase (glutamine-hydrolysing): GQF42_08510.
- XTP <=> Xanthosine 5'-phosphate. XTP + H2O <=> Xanthosine 5'-phosphate + Diphosphate (R02720, EC 3.6.1.66). Catalysed by XTP/dITP diphosphohydrolase: rdgB.
- 5-Hydroxyindoleacetaldehyde <=> Serotonin. Serotonin + H2O + Oxygen <=> 5-Hydroxyindoleacetaldehyde + Ammonia + Hydrogen peroxide (R02908, EC 1.4.3.4). Catalysed by monoamine oxidase: GQF42_04325, GQF42_17360.
- 3-Mercaptolactate <=> Mercaptopyruvate. 3-Mercaptolactate + NAD+ <=> Mercaptopyruvate + NADH + H+ (R03104, EC 1.1.1.27). Catalysed by L-lactate dehydrogenase: GQF42_44580.
- UDP-N-acetylmuramoyl-L-alanine <=> UDP-N-acetylmuramate. ATP + UDP-N-acetylmuramate + L-Alanine <=> ADP + Orthophosphate + UDP-N-acetylmuramoyl-L-alanine (R03193, EC 6.3.2.8). Catalysed by UDP-N-acetylmuramate--alanine ligase: GQF42_32760.
- 4-Trimethylammoniobutanal <=> 4-Trimethylammoniobutanoate. 4-Trimethylammoniobutanal + NAD+ + H2O <=> 4-Trimethylammoniobutanoate + NADH + H+ (R03283, EC 1.2.1.3). Catalysed by aldehyde dehydrogenase (NAD+): GQF42_06015, GQF42_11265, GQF42_14605, GQF42_24630, GQF42_27110.
- 2-Carboxy-2,5-dihydro-5-oxofuran-2-acetate <=> 3-Carboxy-cis,cis-muconate (R03307, EC 5.5.1.2). Catalysed by 3-carboxy-cis,cis-muconate cycloisomerase: pcaB (GQF42_37350).
- 3-Carboxy-cis,cis-muconate <=> 3,4-Dihydroxybenzoate. 3,4-Dihydroxybenzoate + Oxygen <=> 3-Carboxy-cis,cis-muconate (R01631, EC 1.13.11.3). Catalysed by protocatechuate 3,4-dioxygenase, alpha subunit: pcaG (GQF42_37355); protocatechuate 3,4-dioxygenase, beta subunit: pcaH (GQF42_37360).
- 2-Carboxy-2,5-dihydro-5-oxofuran-2-acetate <=> 2-Oxo-2,3-dihydrofuran-5-acetate. 2-Carboxy-2,5-dihydro-5-oxofuran-2-acetate <=> 2-Oxo-2,3-dihydrofuran-5-acetate + CO2 (R03470, EC 4.1.1.44). Catalysed by 4-carboxymuconolactone decarboxylase: GQF42_10570; 3-oxoadipate enol-lactonase / 4-carboxymuconolactone decarboxylase: GQF42_34235, pcaD.
- Carbamate <=> Carbamoyl phosphate. ATP + Carbamate <=> ADP + Carbamoyl phosphate (R01395, EC 6.3.5.5). Catalysed by carbamoyl-phosphate synthase large subunit: carB; carbamoyl-phosphate synthase small subunit: carA.
- L-Selenocysteine <=> L-Alanine + Hydrogen selenide. L-Selenocysteine + Reduced acceptor <=> Hydrogen selenide + L-Alanine + Acceptor (R03599, EC 4.4.1.16). Catalysed by cysteine desulfurase / selenocysteine lyase: sufS (GQF42_10560), sufS (GQF42_12425).
- Aminoacetone <=> Methylglyoxal. Aminoacetone + H2O + Oxygen <=> Methylglyoxal + Ammonia + Hydrogen peroxide (R02529, EC 1.4.3.4). Catalysed by monoamine oxidase: GQF42_04325, GQF42_17360.
- Glutaminyl-tRNA <=> L-Glutamyl-tRNA(Gln). Glutaminyl-tRNA + L-Glutamate + Orthophosphate + ADP <=> L-Glutamyl-tRNA(Gln) + L-Glutamine + ATP + H2O (R03905, EC 6.3.5.7). Catalysed by aspartyl-tRNA(Asn)/glutamyl-tRNA(Gln) amidotransferase subunit A: GQF42_03035; aspartyl-tRNA(Asn)/glutamyl-tRNA(Gln) amidotransferase subunit B: gatB (GQF42_30200); aspartyl-tRNA(Asn)/glutamyl-tRNA(Gln) amidotransferase subunit C: gatC (GQF42_30185).
- 3-Hydroxyisovaleryl-CoA <=> 3-Methylcrotonyl-CoA. 3-Hydroxyisovaleryl-CoA <=> 3-Methylcrotonyl-CoA + H2O (R04137, EC 4.2.1.17). Catalysed by enoyl-CoA hydratase: GQF42_29850; 3-hydroxyacyl-CoA dehydrogenase / enoyl-CoA hydratase / 3-hydroxybutyryl-CoA epimerase: GQF42_37475.
- alpha-D-Galactosyl-(1->4)-beta-D-galactosyl-(1->4)-beta-D-glucosyl-(1<->1)-ceramide <=> Lactosylceramide. alpha-D-Galactosyl-(1->4)-beta-D-galactosyl-(1->4)-beta-D-glucosyl-(1<->1)-ceramide + H2O <=> D-Galactose + Lactosylceramide (R03618, EC 3.2.1.22). Catalysed by alpha-galactosidase: GQF42_07030, GQF42_37680, GQF42_41775, GQF42_43745.
- (2S,3S)-3-Hydroxy-2-methylbutanoyl-CoA <=> 2-Methylacetoacetyl-CoA. (2S,3S)-3-Hydroxy-2-methylbutanoyl-CoA + NAD+ <=> 2-Methylacetoacetyl-CoA + NADH + H+ (R04203, EC 1.1.1.35). Catalysed by 3-hydroxyacyl-CoA dehydrogenase / enoyl-CoA hydratase / 3-hydroxybutyryl-CoA epimerase: GQF42_37475.
- (2S,3S)-3-Hydroxy-2-methylbutanoyl-CoA <=> 2-Methylbut-2-enoyl-CoA. (2S,3S)-3-Hydroxy-2-methylbutanoyl-CoA <=> 2-Methylbut-2-enoyl-CoA + H2O (R04204, EC 4.2.1.17). Catalysed by enoyl-CoA hydratase: GQF42_29850; 3-hydroxyacyl-CoA dehydrogenase / enoyl-CoA hydratase / 3-hydroxybutyryl-CoA epimerase: GQF42_37475.
- 2-Methylbut-2-enoyl-CoA <=> (S)-2-Methylbutanoyl-CoA. (S)-2-Methylbutanoyl-CoA + Acceptor <=> 2-Methylbut-2-enoyl-CoA + Reduced acceptor (R03172, EC 1.3.8.7). Catalysed by acyl-CoA dehydrogenase: GQF42_04270, GQF42_04275, GQF42_08050, GQF42_11170, GQF42_32415, GQF42_36770.
- O-1-Alk-1-enyl-2-acyl-sn-glycero-3-phosphoethanolamine <=> 1-Alkenyl-2-acylglycerol. O-1-Alk-1-enyl-2-acyl-sn-glycero-3-phosphoethanolamine + H2O <=> 1-Alkenyl-2-acylglycerol + Ethanolamine phosphate (R07381, EC 3.1.4.3). Catalysed by phospholipase C: GQF42_00180, GQF42_03475, GQF42_06150, GQF42_37310, GQF42_40165, GQF42_43540.
- Cortolone <=> Tetrahydrocortisone. Cortolone + NAD+ <=> Tetrahydrocortisone + NADH + H+ (R04831, EC 1.1.1.53). Catalysed by 3alpha(or 20beta)-hydroxysteroid dehydrogenase: GQF42_20320.
- Cortol <=> Urocortisol. Cortol + NAD+ <=> Urocortisol + NADH + H+ (R04834, EC 1.1.1.53). Catalysed by 3alpha(or 20beta)-hydroxysteroid dehydrogenase: GQF42_20320.
- Pregnanediol <=> Pregnanolone. Pregnanediol + NAD+ <=> Pregnanolone + NADH + H+ (R04847, EC 1.1.1.53). Catalysed by 3alpha(or 20beta)-hydroxysteroid dehydrogenase: GQF42_20320.
- Phenylpropanoate <=> cis-3-(Carboxy-ethyl)-3,5-cyclo-hexadiene-1,2-diol. Phenylpropanoate + Oxygen + NADH + H+ <=> cis-3-(Carboxy-ethyl)-3,5-cyclo-hexadiene-1,2-diol + NAD+ (R06782, EC 1.14.12.19). Catalysed by 3-phenylpropionate/trans-cinnamate dioxygenase ferredoxin reductase component: GQF42_13520, GQF42_15320.
- 5-Hydroxyindoleacetaldehyde <=> 5-Hydroxyindoleacetate. 5-Hydroxyindoleacetaldehyde + NAD+ + H2O <=> 5-Hydroxyindoleacetate + H+ + NADH (R04903, EC 1.2.1.3). Catalysed by aldehyde dehydrogenase (NAD+): GQF42_06015, GQF42_11265, GQF42_14605, GQF42_24630, GQF42_27110.
- 5-Hydroxykynurenamine <=> 4,6-Dihydroxyquinoline. 5-Hydroxykynurenamine + H2O + Oxygen <=> 4,6-Dihydroxyquinoline + Ammonia + Hydrogen peroxide + H2O (R04908, EC 1.4.3.4). Catalysed by monoamine oxidase: GQF42_04325, GQF42_17360.
- L-Selenocystathionine <=> Selenohomocysteine. L-Selenocystathionine + H2O <=> Selenohomocysteine + Ammonia + Pyruvate (R04941, EC 4.4.1.13). Catalysed by cysteine-S-conjugate beta-lyase: GQF42_39620.
- Selenohomocysteine <=> L-Selenomethionine. Selenohomocysteine + 5-Methyltetrahydropteroyltri-L-glutamate <=> L-Selenomethionine + Tetrahydropteroyltri-L-glutamate (R09365, EC 2.1.1.13). Catalysed by 5-methyltetrahydrofolate--homocysteine methyltransferase: metH.
- L-Selenomethionine <=> Selenomethionyl-tRNA(Met). ATP + L-Selenomethionine + tRNA(Met) <=> AMP + Diphosphate + Selenomethionyl-tRNA(Met) (R04773, EC 6.1.1.10). Catalysed by methionyl-tRNA synthetase: GQF42_23415, GQF42_30010, GQF42_36665.
- trans-3-Chloroacrylic acid <=> trans-3-Chloroallyl aldehyde. trans-3-Chloroallyl aldehyde + H2O <=> trans-3-Chloroacrylic acid + 2 H+ (R05237, EC 1.2.1.3). Catalysed by aldehyde dehydrogenase (NAD+): GQF42_06015, GQF42_11265, GQF42_14605, GQF42_24630, GQF42_27110.
- trans-3-Chloroallyl aldehyde <=> trans-3-Chloro-2-propene-1-ol. trans-3-Chloro-2-propene-1-ol + NAD+ <=> trans-3-Chloroallyl aldehyde + NADH + H+ (R05233, EC 1.1.1.1). Catalysed by alcohol dehydrogenase: GQF42_32205; S-(hydroxymethyl)glutathione dehydrogenase / alcohol dehydrogenase: GQF42_11260, GQF42_14510; alcohol dehydrogenase, propanol-preferring: GQF42_33955, GQF42_36045, GQF42_36955, GQF42_40340, GQF42_41360.
- cis-3-Chloroacrylic acid <=> cis-3-Chloroallyl aldehyde. cis-3-Chloroallyl aldehyde + H2O <=> cis-3-Chloroacrylic acid + 2 H+ (R05238, EC 1.2.1.3). Catalysed by aldehyde dehydrogenase (NAD+): GQF42_06015, GQF42_11265, GQF42_14605, GQF42_24630, GQF42_27110.
- cis-3-Chloroallyl aldehyde <=> cis-3-Chloro-2-propene-1-ol. cis-3-Chloro-2-propene-1-ol + NAD+ <=> cis-3-Chloroallyl aldehyde + NADH + H+ (R05234, EC 1.1.1.1). Catalysed by alcohol dehydrogenase: GQF42_32205; S-(hydroxymethyl)glutathione dehydrogenase / alcohol dehydrogenase: GQF42_11260, GQF42_14510; alcohol dehydrogenase, propanol-preferring: GQF42_33955, GQF42_36045, GQF42_36955, GQF42_40340, GQF42_41360.
- Chloroacetic acid <=> Chloroacetaldehyde. Chloroacetaldehyde + NAD+ + H2O <=> Chloroacetic acid + NADH + H+ (R05286, EC 1.2.1.3). Catalysed by aldehyde dehydrogenase (NAD+): GQF42_06015, GQF42_11265, GQF42_14605, GQF42_24630, GQF42_27110.
- Adipate semialdehyde <=> Adipate. Adipate semialdehyde + NADP+ + H2O <=> Adipate + NADPH + H+ (R05099, EC 1.2.1.4). Catalysed by NADP-dependent aldehyde dehydrogenase: GQF42_12225.
- 2-Chloromaleylacetate <=> 2-Maleylacetate. 2-Chloromaleylacetate + NADH <=> 2-Maleylacetate + NAD+ + Cl- (R05355, EC 1.3.1.32). Catalysed by maleylacetate reductase: GQF42_40805.
- Cobalt-precorrin 3 <=> Cobalt-precorrin 4. Cobalt-precorrin 3 + S-Adenosyl-L-methionine <=> Cobalt-precorrin 4 + S-Adenosyl-L-homocysteine (R05809, EC 2.1.1.131). Catalysed by cobalt-precorrin 5A hydrolase / cobalt-factor III methyltransferase / precorrin-3B C17-methyltransferase: cobJ.
- 1D-chiro-Inositol <=> 1-Keto-D-chiro-inositol. 1D-chiro-Inositol + NAD+ <=> 1-Keto-D-chiro-inositol + NADH + H+ (R09951, EC 1.1.1.369). Catalysed by myo-inositol 2-dehydrogenase / D-chiro-inositol 1-dehydrogenase: GQF42_06145.
- Linamarin <=> Acetone cyanohydrin. Linamarin + H2O <=> Acetone cyanohydrin + beta-D-Glucose (R10040, EC 3.2.1.21). Catalysed by beta-glucosidase: GQF42_14965; beta-glucosidase: GQF42_15725, GQF42_17705, GQF42_37055.
- (S)-2-Aminobutanoate <=> 2-Oxobutanoate. (S)-2-Aminobutanoate + 2-Oxoglutarate <=> 2-Oxobutanoate + L-Glutamate (R10991, EC 2.6.1.42). Catalysed by branched-chain amino acid aminotransferase: GQF42_10315, GQF42_30345, GQF42_41555.
- (S)-2-Aminobutanoate <=> gamma-L-Glutamyl-L-2-aminobutyrate. ATP + L-Glutamate + (S)-2-Aminobutanoate <=> ADP + Orthophosphate + gamma-L-Glutamyl-L-2-aminobutyrate (R10993, EC 6.3.2.2). Catalysed by glutamate---cysteine ligase: egtA.
- Daidzin <=> Daidzein. Daidzin + H2O <=> Daidzein + beta-D-Glucose (R13051, EC 3.2.1.21). Catalysed by beta-glucosidase: GQF42_14965; beta-glucosidase: GQF42_15725, GQF42_17705, GQF42_37055.
- Acyl-[acyl-carrier protein] + Malonyl-[acyl-carrier protein] <=> 3-Oxoacyl-[acyl-carrier protein] + CO2 + Acyl-carrier protein (R02768, EC 2.3.1.179). Catalysed by 3-oxoacyl-[acyl-carrier-protein] synthase II: fabF, GQF42_27880, GQF42_27895, GQF42_41970.

Other genes on the map
- atpB (GQF42_29350): F-type H+-transporting ATPase subunit a [K02108]
- GQF42_29360: F0F1 ATP synthase subunit B [K02109]
- atpE (GQF42_29355): F-type H+-transporting ATPase subunit c [K02110]
- atpD (GQF42_29380): F-type H+/Na+-transporting ATPase subunit beta [K02112; EC 7.1.2.2, 7.2.2.1]
- GQF42_42755: ATPase [K02123]
- ctaD (GQF42_13755): cytochrome c oxidase subunit I [K02274; EC 7.1.1.9]
- ctaD (GQF42_23500): cytochrome c oxidase subunit I [K02274; EC 7.1.1.9]
- ctaD (GQF42_39465): cytochrome c oxidase subunit I [K02274; EC 7.1.1.9]
- coxB (GQF42_13760): cytochrome c oxidase subunit II [K02275; EC 7.1.1.9]
- nagB (GQF42_28740): glucosamine-6-phosphate deaminase [K02564; EC 3.5.99.6]
- GQF42_13425: cell division protein [K03587; EC 3.4.16.4]
- GQF42_13725: Rieske 2Fe-2S domain-containing protein [K03890; EC 7.1.1.8]
- GQF42_12235: penicillin-binding protein 2 [K05364]
- GQF42_23065: penicillin-binding protein 2 [K05364]
- GQF42_29090: penicillin-binding protein 2 [K05364]
- GQF42_27650: penicillin-binding protein [K05366; EC 2.4.99.28, 3.4.16.4]
- mrdA (GQF42_16605): penicillin-binding protein 2 [K05515; EC 3.4.16.4]
- GQF42_14395: D-alanyl-D-alanine carboxypeptidase [K07258; EC 3.4.16.4]
- GQF42_20205: D-alanyl-D-alanine carboxypeptidase [K07258; EC 3.4.16.4]
- GQF42_23315: D-alanyl-D-alanine carboxypeptidase [K07258; EC 3.4.16.4]
- GQF42_26810: DUF5136 domain-containing protein [K07258; EC 3.4.16.4]

This pathway is Metabolic pathways - Streptomyces broussonetiae.
KEGG pathway sbro01100
